One subsystem of SRR9205655.asm1 (Gibbons-Lab/2021_microbiome_course_data), a genome-scale metabolic model of an organism or community that the file does not name: 223 reactions and 82 genes (part 2 of 2).
The model file names no subsystems; reactions are grouped by the subsystem or pathway that their identifiers have in BiGG, VMH, KEGG or MetaCyc, so a group may be only a fragment of its pathway.

123. Phosphatidate transport via ABC system (n-C14:1, periplasm)
   ATP [cytosol] + H2O [cytosol] + 1,2-ditetradec-7-enoyl-sn-glycerol 3-phosphate [cytosol] -> ADP [cytosol] + H+ [cytosol] + 1,2-ditetradec-7-enoyl-sn-glycerol 3-phosphate [periplasm] + Phosphate [cytosol]
   Genes: k141_121_32

124. Phosphatidate transport via ABC system (n-C16:0, periplasm)
   ATP [cytosol] + H2O [cytosol] + 1,2-dihexadecanoyl-sn-glycerol 3-phosphate [cytosol] -> ADP [cytosol] + H+ [cytosol] + 1,2-dihexadecanoyl-sn-glycerol 3-phosphate [periplasm] + Phosphate [cytosol]
   Genes: k141_121_32

125. Phosphatidate transport via ABC system (n-C16:1, periplasm)
   ATP [cytosol] + H2O [cytosol] + 1,2-dihexadec-9-enoyl-sn-glycerol 3-phosphate [cytosol] -> ADP [cytosol] + H+ [cytosol] + 1,2-dihexadec-9-enoyl-sn-glycerol 3-phosphate [periplasm] + Phosphate [cytosol]
   Genes: k141_121_32

126. Phosphatidate transport via ABC system (n-C18:0, periplasm)
   ATP [cytosol] + H2O [cytosol] + 1,2-dioctadecanoyl-sn-glycerol 3-phosphate [cytosol] -> ADP [cytosol] + H+ [cytosol] + 1,2-dioctadecanoyl-sn-glycerol 3-phosphate [periplasm] + Phosphate [cytosol]
   Genes: k141_121_32

127. Phosphatidate transport via ABC system (n-C18:1, periplasm)
   ATP [cytosol] + H2O [cytosol] + 1,2-dioctadec-11-enoyl-sn-glycerol 3-phosphate [cytosol] -> ADP [cytosol] + H+ [cytosol] + 1,2-dioctadec-11-enoyl-sn-glycerol 3-phosphate [periplasm] + Phosphate [cytosol]
   Genes: k141_121_32

128. Phosphatidylethanolamine transport via ABC system (n-C12:0, periplasm)
   ATP [cytosol] + H2O [cytosol] + Phosphatidylethanolamine (didodecanoyl, n-C12:0) [cytosol] -> ADP [cytosol] + H+ [cytosol] + Phosphatidylethanolamine (didodecanoyl, n-C12:0) [periplasm] + Phosphate [cytosol]
   Genes: k141_121_32

129. Phosphatidylethanolamine transport via ABC system (n-C14:0, periplasm)
   ATP [cytosol] + H2O [cytosol] + Phosphatidylethanolamine (ditetradecanoyl, n-C14:0) [cytosol] -> ADP [cytosol] + H+ [cytosol] + Phosphatidylethanolamine (ditetradecanoyl, n-C14:0) [periplasm] + Phosphate [cytosol]
   Genes: k141_121_32

130. Phosphatidylethanolamine transport via ABC system (n-C14:1, periplasm)
   ATP [cytosol] + H2O [cytosol] + Phosphatidylethanolamine (ditetradec-7-enoyl, n-C14:1) [cytosol] -> ADP [cytosol] + H+ [cytosol] + Phosphatidylethanolamine (ditetradec-7-enoyl, n-C14:1) [periplasm] + Phosphate [cytosol]
   Genes: k141_121_32

131. Phosphatidylethanolamine transport via ABC system (n-C16:0, periplasm)
   ATP [cytosol] + H2O [cytosol] + Phosphatidylethanolamine (dihexadecanoyl, n-C16:0) [cytosol] -> ADP [cytosol] + H+ [cytosol] + Phosphatidylethanolamine (dihexadecanoyl, n-C16:0) [periplasm] + Phosphate [cytosol]
   Genes: k141_121_32

132. Phosphatidylethanolamine transport via ABC system (n-C16:1, periplasm)
   ATP [cytosol] + H2O [cytosol] + Phosphatidylethanolamine (dihexadec-9enoyl, n-C16:1) [cytosol] -> ADP [cytosol] + H+ [cytosol] + Phosphatidylethanolamine (dihexadec-9enoyl, n-C16:1) [periplasm] + Phosphate [cytosol]
   Genes: k141_121_32

133. Phosphatidylethanolamine transport via ABC system (n-C18:0, periplasm)
   ATP [cytosol] + H2O [cytosol] + Phosphatidylethanolamine (dioctadecanoyl, n-C18:0) [cytosol] -> ADP [cytosol] + H+ [cytosol] + Phosphatidylethanolamine (dioctadecanoyl, n-C18:0) [periplasm] + Phosphate [cytosol]
   Genes: k141_121_32

134. Phosphatidylethanolamine transport via ABC system (n-C18:1, periplasm)
   ATP [cytosol] + H2O [cytosol] + Phosphatidylethanolamine (dioctadec-11-enoyl, n-C18:1) [cytosol] -> ADP [cytosol] + H+ [cytosol] + Phosphatidylethanolamine (dioctadec-11-enoyl, n-C18:1) [periplasm] + Phosphate [cytosol]
   Genes: k141_121_32

135. Phosphatidylglycerol transport via ABC system (n-C12:0, periplasm)
   ATP [cytosol] + H2O [cytosol] + Phosphatidylglycerol (didodecanoyl, n-C12:0) [cytosol] -> ADP [cytosol] + H+ [cytosol] + Phosphatidylglycerol (didodecanoyl, n-C12:0) [periplasm] + Phosphate [cytosol]
   Genes: k141_121_32

136. Phosphatidylglycerol transport via ABC system (n-C14:0, periplasm)
   ATP [cytosol] + H2O [cytosol] + Phosphatidylglycerol (ditetradecanoyl, n-C14:0) [cytosol] -> ADP [cytosol] + H+ [cytosol] + Phosphatidylglycerol (ditetradecanoyl, n-C14:0) [periplasm] + Phosphate [cytosol]
   Genes: k141_121_32

137. Phosphatidylglycerol transport via ABC system (n-C14:1, periplasm)
   ATP [cytosol] + H2O [cytosol] + Phosphatidylglycerol (ditetradec-7-enoyl, n-C14:1) [cytosol] -> ADP [cytosol] + H+ [cytosol] + Phosphatidylglycerol (ditetradec-7-enoyl, n-C14:1) [periplasm] + Phosphate [cytosol]
   Genes: k141_121_32

138. Phosphatidylglycerol transport via ABC system (n-C16:0, periplasm)
   ATP [cytosol] + H2O [cytosol] + Phosphatidylglycerol (dihexadecanoyl, n-C16:0) [cytosol] -> ADP [cytosol] + H+ [cytosol] + Phosphatidylglycerol (dihexadecanoyl, n-C16:0) [periplasm] + Phosphate [cytosol]
   Genes: k141_121_32

139. Phosphatidylglycerol transport via ABC system (n-C16:1, periplasm)
   ATP [cytosol] + H2O [cytosol] + Phosphatidylglycerol (dihexadec-9-enoyl, n-C16:1) [cytosol] -> ADP [cytosol] + H+ [cytosol] + Phosphatidylglycerol (dihexadec-9-enoyl, n-C16:1) [periplasm] + Phosphate [cytosol]
   Genes: k141_121_32

140. Phosphatidylglycerol transport via ABC system (n-C18:0, periplasm)
   ATP [cytosol] + H2O [cytosol] + Phosphatidylglycerol (dioctadecanoyl, n-C18:0) [cytosol] -> ADP [cytosol] + H+ [cytosol] + Phosphatidylglycerol (dioctadecanoyl, n-C18:0) [periplasm] + Phosphate [cytosol]
   Genes: k141_121_32

141. Phosphatidylglycerol transport via ABC system (n-C18:1, periplasm)
   ATP [cytosol] + H2O [cytosol] + Phosphatidylglycerol (dioctadec-11-enoyl, n-C18:1) [cytosol] -> ADP [cytosol] + H+ [cytosol] + Phosphatidylglycerol (dioctadec-11-enoyl, n-C18:1) [periplasm] + Phosphate [cytosol]
   Genes: k141_121_32

142. Phosphatidylglycerophosphate transport via ABC system (n-C12:0, periplasm)
   ATP [cytosol] + H2O [cytosol] + Phosphatidylglycerophosphate (didodecanoyl, n-C12:0) [cytosol] -> ADP [cytosol] + H+ [cytosol] + Phosphatidylglycerophosphate (didodecanoyl, n-C12:0) [periplasm] + Phosphate [cytosol]
   Genes: k141_121_32

143. Phosphatidylglycerophosphate transport via ABC system (n-C14:0, periplasm)
   ATP [cytosol] + H2O [cytosol] + Phosphatidylglycerophosphate (ditetradecanoyl, n-C14:0) [cytosol] -> ADP [cytosol] + H+ [cytosol] + Phosphatidylglycerophosphate (ditetradecanoyl, n-C14:0) [periplasm] + Phosphate [cytosol]
   Genes: k141_121_32

144. Phosphatidylglycerophosphate transport via ABC system (n-C14:1, periplasm)
   ATP [cytosol] + H2O [cytosol] + Phosphatidylglycerophosphate (ditetradec-7-enoyl, n-C14:1) [cytosol] -> ADP [cytosol] + H+ [cytosol] + Phosphatidylglycerophosphate (ditetradec-7-enoyl, n-C14:1) [periplasm] + Phosphate [cytosol]
   Genes: k141_121_32

145. Phosphatidylglycerophosphate transport via ABC system (n-C16:0, periplasm)
   ATP [cytosol] + H2O [cytosol] + Phosphatidylglycerophosphate (dihexadecanoyl, n-C16:0) [cytosol] -> ADP [cytosol] + H+ [cytosol] + Phosphatidylglycerophosphate (dihexadecanoyl, n-C16:0) [periplasm] + Phosphate [cytosol]
   Genes: k141_121_32

146. Phosphatidylglycerophosphate transport via ABC system (n-C16:1, periplasm)
   ATP [cytosol] + H2O [cytosol] + Phosphatidylglycerophosphate (dihexadec-9-enoyl, n-C16:1) [cytosol] -> ADP [cytosol] + H+ [cytosol] + Phosphatidylglycerophosphate (dihexadec-9-enoyl, n-C16:1) [periplasm] + Phosphate [cytosol]
   Genes: k141_121_32

147. Phosphatidylglycerophosphate transport via ABC system (n-C18:0, periplasm)
   ATP [cytosol] + H2O [cytosol] + Phosphatidylglycerophosphate (dioctadecanoyl, n-C18:0) [cytosol] -> ADP [cytosol] + H+ [cytosol] + Phosphatidylglycerophosphate (dioctadecanoyl, n-C18:0) [periplasm] + Phosphate [cytosol]
   Genes: k141_121_32

148. Phosphatidylglycerophosphate transport via ABC system (n-C18:1, periplasm)
   ATP [cytosol] + H2O [cytosol] + Phosphatidylglycerophosphate (dioctadec-11-enoyl, n-C18:1) [cytosol] -> ADP [cytosol] + H+ [cytosol] + Phosphatidylglycerophosphate (dioctadec-11-enoyl, n-C18:1) [periplasm] + Phosphate [cytosol]
   Genes: k141_121_32

149. Phosphate transport in via three Na+ symporter (periplasm)
   3 Sodium [periplasm] + Phosphate [periplasm] -> 3 Sodium [cytosol] + Phosphate [cytosol]
   Genes: k141_16_13

150. Inorganic diphosphatase (one proton translocation) (periplasm), EC 3.6.1.1
   H2O [cytosol] + Diphosphate [cytosol] -> H+ [periplasm] + 2 Phosphate [cytosol]
   Genes: k141_121_6

151. L-Prolinylglycine (Pro-Gly) transport via ABC system (periplasm)
   ATP [cytosol] + H2O [cytosol] + L-Prolinylglycine [periplasm] -> ADP [cytosol] + H+ [cytosol] + Phosphate [cytosol] + L-Prolinylglycine [cytosol]
   Genes: k141_42_139

152. L-proline transport via ABC system (periplasm)
   ATP [cytosol] + H2O [cytosol] + L-Proline [periplasm] -> ADP [cytosol] + H+ [cytosol] + Phosphate [cytosol] + L-Proline [cytosol]
   Genes: k141_113_7 or k141_25_56 or k141_67_33 or (k141_113_6 and k141_113_7) or (k141_113_5 and k141_113_6 and k141_113_7)

153. Putrescine transport via ABC system (periplasm), EC 3.6.3.31
   ATP [cytosol] + H2O [cytosol] + Putrescine [periplasm] -> ADP [cytosol] + H+ [cytosol] + Phosphate [cytosol] + Putrescine [cytosol]
   Genes: k141_5_27 or (k141_102_32 and k141_5_25) or (k141_5_25 and k141_5_27) or (k141_5_26 and k141_5_27) or (k141_102_32 and k141_5_25 and k141_5_26) or (k141_59_15 and k141_5_25 and k141_5_26) or (k141_5_25 and k141_5_26 and k141_5_27)

154. P methyltoluene passive diffusion
   P-methyltoluene [periplasm] -> P-methyltoluene [cytosol]

155. R 3 Hydroxyphenyl acid transport diffusion C100   periplasm
   3 Hydroxy 10 phenyldecanoic acid [periplasm] <-> 3 Hydroxy 10 phenyldecanoic acid [cytosol]

156. R 3 Hydroxyphenyl acid transport diffusion C50   periplasm
   3 Hydroxy 5 phenylpentanoic acic [periplasm] <-> 3 Hydroxy 5 phenylpentanoic acic [cytosol]

157. R 3 Hydroxyphenyl acid transport diffusion C60   periplasm
   3 Hydroxy 6 phenylhexanoic acid [periplasm] <-> 3 Hydroxy 6 phenylhexanoic acid [cytosol]

158. R 3 Hydroxyphenyl acid transport diffusion C70   periplasm
   3 Hydroxy 7 phenylheptanoic acid [periplasm] <-> 3 Hydroxy 7 phenylheptanoic acid [cytosol]

159. R 3 Hydroxyphenyl acid transport diffusion C80   periplasm
   3 Hydroxy 8 phenyloctanoic acid [periplasm] <-> 3 Hydroxy 8 phenyloctanoic acid [cytosol]

160. R 3 Hydroxyphenyl acid transport diffusion C90   periplasm
   3 Hydroxy 9 phenylnonanoic acid [periplasm] <-> 3 Hydroxy 9 phenylnonanoic acid [cytosol]

161. D-ribose transport via ABC system (periplasm), EC 3.6.3.17
   ATP [cytosol] + H2O [cytosol] + D-Ribose [periplasm] -> ADP [cytosol] + H+ [cytosol] + Phosphate [cytosol] + D-Ribose [cytosol]
   Genes: k141_118_201 or k141_121_11 or k141_63_27

162. L-rhamnose transport via proton symport (periplasm)
   H+ [periplasm] + L-Rhamnose [periplasm] -> H+ [cytosol] + L-Rhamnose [cytosol]
   Genes: k141_30_107

163. Salmochelin S4 transport via ABC system periplasm
   ATP [cytosol] + H2O [cytosol] + Salmochelin-S4 [cytosol] -> ADP [cytosol] + H+ [cytosol] + Phosphate [cytosol] + Salmochelin-S4 [periplasm]
   Genes: k141_121_32

164. Sulfite transport via ABC system (periplasm)
   ATP [cytosol] + H2O [cytosol] + Sulfite [periplasm] -> ADP [cytosol] + H+ [cytosol] + Phosphate [cytosol] + Sulfite [cytosol]
   Genes: k141_38_113

165. Sulfate transport via sodium symport
   Sodium [periplasm] + Sulfate [periplasm] -> Sodium [cytosol] + Sulfate [cytosol]
   Genes: k141_63_3

166. Sucrose transport via PEP:Pyr  (periplasm)
   Phosphoenolpyruvate [cytosol] + Sucrose [periplasm] -> Pyruvate [cytosol] + Sucrose 6-phosphate [cytosol]
   Genes: k141_85_42

167. D-tartrate transport via proton symport (3 H) (periplasm)
   3 H+ [periplasm] + D-tartrate [periplasm] -> 3 H+ [cytosol] + D-tartrate [cytosol]
   Genes: k141_72_7

168. Thymidine transport in via proton symport (periplasm)
   H+ [periplasm] + Thymidine [periplasm] -> H+ [cytosol] + Thymidine [cytosol]
   Genes: k141_51_328

169. L-threonine transport via ABC system (periplasm)
   ATP [cytosol] + H2O [cytosol] + L-Threonine [periplasm] -> ADP [cytosol] + H+ [cytosol] + Phosphate [cytosol] + L-Threonine [cytosol]
   Genes: k141_38_115 or (k141_38_115 and k141_63_27)

170. Trinitrotoluene transport via diffusion  periplasm to cytosol  irreversible
   2 4 6 Trinitrotoluene [periplasm] -> 2 4 6 Trinitrotoluene [cytosol]

171. Toluene transport via diffusion
   Toluene [periplasm] -> Toluene [cytosol]

172. Trehalose transport via PEP:Pyr PTS (periplasm), EC 2.7.1.69
   Phosphoenolpyruvate [cytosol] + Trehalose [periplasm] -> Pyruvate [cytosol] + Alpha,alpha'-Trehalose 6-phosphate [cytosol]
   Genes: k141_85_42

173. Tetracycline transport
   H+ [periplasm] + Tetracycline [periplasm] -> H+ [cytosol] + Tetracycline [cytosol]

174. Uric acid transporter
   H+ [periplasm] + Urate [periplasm] -> H+ [cytosol] + Urate [cytosol]
   Genes: k141_30_46

175. Uracil transport in via proton symport (periplasm)
   H+ [periplasm] + Uracil [periplasm] -> H+ [cytosol] + Uracil [cytosol]
   Genes: k141_30_46 or k141_98_121

176. Urea transport via facilitate diffusion (periplasm)
   Urea [periplasm] <-> Urea [cytosol]
   Genes: k141_80_166

177. Uridine transport in via proton symport (periplasm)
   H+ [periplasm] + Uridine [periplasm] -> H+ [cytosol] + Uridine [cytosol]
   Genes: k141_51_328

178. L-valine transport via ABC system (periplasm)
   ATP [cytosol] + H2O [cytosol] + L-Valine [periplasm] -> ADP [cytosol] + H+ [cytosol] + Phosphate [cytosol] + L-Valine [cytosol]
   Genes: k141_25_56 or k141_38_115 or (k141_38_115 and k141_63_27) or (k141_38_115 and k141_67_33)

179. Xanthine transport in via proton symport (periplasm)
   H+ [periplasm] + Xanthine [periplasm] -> H+ [cytosol] + Xanthine [cytosol]
   Genes: k141_30_46 or k141_98_121

180. Xanthosine transport via proton symport (periplasm)
   H+ [periplasm] + Xanthosine [periplasm] -> H+ [cytosol] + Xanthosine [cytosol]
   Genes: k141_51_328

181. D-xylose transport in via proton symport (periplasm)
   H+ [periplasm] + D-Xylose [periplasm] -> H+ [cytosol] + D-Xylose [cytosol]
   Genes: k141_42_437 or k141_51_264

182. 4-hydroxybenzoate transport out via antiporter
   4-Hydroxybenzoate [cytosol] + H+ [periplasm] -> 4-Hydroxybenzoate [periplasm] + H+ [cytosol]
   Genes: k141_27_1

183. UHBZ1t LPAREN pp RPAREN
   4-Hydroxybenzoate [periplasm] + H+ [periplasm] -> 4-Hydroxybenzoate [cytosol] + H+ [cytosol]

184. Autoinducer-2 ABC transporter
   ATP [cytosol] + H2O [cytosol] + (2R,4S)-2-methyl-2,3,3,4-tetrahydroxytetrahydrofuran [periplasm] -> ADP [cytosol] + H+ [cytosol] + (2R,4S)-2-methyl-2,3,3,4-tetrahydroxytetrahydrofuran [cytosol] + Phosphate [cytosol]
   Genes: k141_63_27

185. Quorum signal AI-2 exporter
   (2R,4S)-2-methyl-2,3,3,4-tetrahydroxytetrahydrofuran [cytosol] -> (2R,4S)-2-methyl-2,3,3,4-tetrahydroxytetrahydrofuran [periplasm]

186. L-arabinose transport via ABC system (periplasm), EC 3.6.3.17
   L-Arabinose [periplasm] + ATP [cytosol] + H2O [cytosol] -> ADP [cytosol] + L-Arabinose [cytosol] + H+ [cytosol] + Phosphate [cytosol]
   Genes: k141_118_201 or k141_51_182

187. L-arabinose transport via proton antiport (periplasm)
   L-Arabinose [cytosol] + H+ [periplasm] -> L-Arabinose [periplasm] + H+ [cytosol]
   Genes: k141_94_28

188. L-arabinose transport via proton symport (periplasm)
   L-Arabinose [periplasm] + H+ [periplasm] -> L-Arabinose [cytosol] + H+ [cytosol]
   Genes: k141_62_104

189. Arsenate reversible transport via symport (periplasm)
   Arsenate [periplasm] + H+ [periplasm] -> Arsenate [cytosol] + H+ [cytosol]
   Genes: k141_110_34

190. Arsenate transporter via sodium antiport (periplasm)
   Arsenate [cytosol] + Sodium [periplasm] -> Arsenate [periplasm] + Sodium [cytosol]
   Genes: k141_42_428

191. Cadmium (Cd+2) transport out via proton antiport (periplasm)
   Cadmium [cytosol] + H+ [periplasm] + Potassium [periplasm] -> Cadmium [periplasm] + H+ [cytosol] + Potassium [cytosol]
   Genes: k141_68_16 or (k141_118_205 and k141_98_127)

192. Ammonium transport out via K+ antiport (periplasm)
   Potassium [cytosol] + Ammonium [periplasm] -> Potassium [periplasm] + Ammonium [cytosol]
   Genes: k141_63_8

193. Cobalt transport out via proton antiporter (periplasm)
   Co2+ [cytosol] + H+ [periplasm] + Potassium [periplasm] -> Co2+ [periplasm] + H+ [cytosol] + Potassium [cytosol]
   Genes: k141_68_16 or (k141_118_205 and k141_98_127)

194. Iron(II) transport out via antiport (periplasm)
   Fe2+ [cytosol] + H+ [periplasm] + Potassium [periplasm] -> Fe2+ [periplasm] + H+ [cytosol] + Potassium [cytosol]
   Genes: k141_68_16 or (k141_118_205 and k141_98_127)

195. Iron (II) transport via ABC system (GTP) (periplasm)
   Fe2+ [periplasm] + GTP [cytosol] + H2O [cytosol] -> Fe2+ [cytosol] + GDP [cytosol] + H+ [cytosol] + Phosphate [cytosol]
   Genes: k141_102_199

196. H+/K+ gastric/non-gastric P-ATPase and ABC ATPase (periplasm), EC 3.6.3.10, 3.6.3.12
   ATP [cytosol] + H2O [cytosol] + Potassium [periplasm] -> ADP [cytosol] + H+ [periplasm] + Potassium [cytosol] + Phosphate [cytosol]
   Genes: k141_29_1 and k141_29_2 and k141_29_3

197. Nickel transport out via antiport (periplasm)
   H+ [periplasm] + Potassium [periplasm] + Nickel [cytosol] -> H+ [cytosol] + Potassium [cytosol] + Nickel [periplasm]
   Genes: k141_68_16 or (k141_118_205 and k141_98_127)

198. Zinc transport out via antiport (periplasm)
   H+ [periplasm] + Potassium [periplasm] + Zinc [cytosol] -> H+ [cytosol] + Potassium [cytosol] + Zinc [periplasm]
   Genes: k141_68_16 or (k141_118_205 and k141_98_127)

199. D-carnitine transport via ABC system (periplasm)
   ATP [cytosol] + D-Carnitine [periplasm] + H2O [cytosol] -> ADP [cytosol] + D-Carnitine [cytosol] + H+ [cytosol] + Phosphate [cytosol]
   Genes: (k141_113_6 and k141_113_7) or (k141_113_5 and k141_113_6 and k141_113_7)

200. L-carnitine/D-carnitine antiporter (periplasm)
   D-Carnitine [cytosol] + L-Carnitine [periplasm] -> D-Carnitine [periplasm] + L-Carnitine [cytosol]

201. Chromate transport via ABC system (periplasm)
   ATP [cytosol] + Chromate [periplasm] + H2O [cytosol] -> ADP [cytosol] + Chromate [cytosol] + H+ [cytosol] + Phosphate [cytosol]
   Genes: k141_38_113

202. Chromate transport out via proton antiport (cytoplasm to periplasm)
   Chromate [cytosol] + H+ [periplasm] -> Chromate [periplasm] + H+ [cytosol]
   Genes: k141_114_10

203. L-cysteine export via ABC system (cytoplasm to periplasm), EC 3.6.3.21
   ATP [cytosol] + L-Cysteine [cytosol] + H2O [cytosol] -> ADP [cytosol] + L-Cysteine [periplasm] + H+ [cytosol] + Phosphate [cytosol]
   Genes: k141_121_32 or k141_51_370 or (k141_10_23 and k141_121_32) or (k141_10_23 and k141_51_370) or (k141_10_23 and k141_5_42)

204. L-cysteine uptake via ABC system (periplasm), EC 3.6.3.21
   ATP [cytosol] + L-Cysteine [periplasm] + H2O [cytosol] -> ADP [cytosol] + L-Cysteine [cytosol] + H+ [cytosol] + Phosphate [cytosol]
   Genes: k141_121_11

205. D-arabinose transport via ABC system (periplasm)
   D Arabinose [periplasm] + ATP [cytosol] + H2O [cytosol] -> ADP [cytosol] + D Arabinose [cytosol] + H+ [cytosol] + Phosphate [cytosol]
   Genes: k141_51_182

206. D-arabinose transport via proton antiport (periplasm)
   D Arabinose [cytosol] + H+ [periplasm] -> D Arabinose [periplasm] + H+ [cytosol]
   Genes: k141_94_28

207. D-arabinose transport via proton symport (periplasm)
   D Arabinose [periplasm] + H+ [periplasm] -> D Arabinose [cytosol] + H+ [cytosol]
   Genes: k141_62_104

208. Glycine betaine transport via ABC system (periplasm)
   ATP [cytosol] + Glycine betaine [periplasm] + H2O [cytosol] -> ADP [cytosol] + Glycine betaine [cytosol] + H+ [cytosol] + Phosphate [cytosol]
   Genes: k141_113_7 or (k141_113_6 and k141_113_7) or (k141_113_5 and k141_113_6 and k141_113_7)

209. Glycine betaine transport via proton antiport (periplasm)
   Glycine betaine [cytosol] + H+ [periplasm] -> Glycine betaine [periplasm] + H+ [cytosol]

210. Glycine transport in via sodium symport (periplasm)
   Glycine [periplasm] + Sodium [periplasm] -> Glycine [cytosol] + Sodium [cytosol]
   Genes: k141_30_49

211. Glycine transport via facillitated diffusion
   Glycine [cytosol] <-> Glycine [periplasm]
   Genes: k141_80_166

212. Glutathione export via ABC system (cytoplasm to periplasm)
   ATP [cytosol] + Reduced glutathione [cytosol] + H2O [cytosol] -> ADP [cytosol] + Reduced glutathione [periplasm] + H+ [cytosol] + Phosphate [cytosol]
   Genes: k141_121_32 or k141_51_370 or (k141_10_23 and k141_121_32) or (k141_10_23 and k141_51_370) or (k141_10_23 and k141_5_42)

213. Reduced glutathione via ABC system (periplasm)
   ATP [cytosol] + Reduced glutathione [periplasm] + H2O [cytosol] -> ADP [cytosol] + Reduced glutathione [cytosol] + H+ [cytosol] + Phosphate [cytosol]
   Genes: k141_97_2

214. L-lysine transport via ABC system (periplasm), EC 3.6.3.21
   ATP [cytosol] + H2O [cytosol] + L-Lysine [periplasm] -> ADP [cytosol] + H+ [cytosol] + L-Lysine [cytosol] + Phosphate [cytosol]
   Genes: k141_121_11 or k141_38_113

215. L-lysine transport out via proton antiport (cytoplasm to periplasm)
   H+ [periplasm] + L-Lysine [cytosol] -> H+ [cytosol] + L-Lysine [periplasm]
   Genes: k141_98_85

216. Melibiose transport in via symport (periplasm)
   H+ [periplasm] + Melibiose [periplasm] -> H+ [cytosol] + Melibiose [cytosol]

217. Melibiose transport in via antiport (periplasm)
   H+ [periplasm] + Melibiose [cytosol] -> H+ [cytosol] + Melibiose [periplasm]
   Genes: k141_94_28

218. Manganese transport in via permease (no H+)
   Manganese [cytosol] -> Manganese [periplasm]
   Genes: k141_89_17

219. Manganese (Mn+2) transport in via proton symport (periplasm)
   H+ [periplasm] + Manganese [periplasm] -> H+ [cytosol] + Manganese [cytosol]
   Genes: k141_17_14 or k141_85_59

220. Protoheme transport via ABC system  periplasm to cytosol
   ATP [cytosol] + H2O [cytosol] + Protoheme [periplasm] -> ADP [cytosol] + H+ [cytosol] + Protoheme [cytosol] + Phosphate [cytosol]
   Genes: k141_118_264 and k141_67_86

221. Protoheme transport via ABC system (periplasm), EC 3.6.3.41
   ATP [cytosol] + H2O [cytosol] + Protoheme [cytosol] -> ADP [cytosol] + H+ [cytosol] + Protoheme [periplasm] + Phosphate [cytosol]
   Genes: k141_97_2

222. Spermidine transport via ABC system (periplasm), EC 3.6.3.31
   ATP [cytosol] + H2O [cytosol] + Spermidine [periplasm] -> ADP [cytosol] + H+ [cytosol] + Phosphate [cytosol] + Spermidine [cytosol]
   Genes: k141_5_27 or (k141_5_25 and k141_5_27) or (k141_5_26 and k141_5_27) or (k141_5_25 and k141_5_26 and k141_5_27)

223. Spermidine transport out via proton antiport (periplasm)
   H+ [periplasm] + Spermidine [cytosol] -> H+ [cytosol] + Spermidine [periplasm]

Subsystem: Transport, Inner Membrane